Model Exported from COBRA Toolbox (hongzhonglu/yeast_GEM_multi_omics_analysis): Transport [c, ce]
Organism: Saccharomyces cerevisiae S288C
30 reactions and 5 genes.

reaction | equation | compartment | EC | gene rule | PMID
r_1543: (1->3)-beta-D-glucan transport | (1->3)-beta-D-glucan (s_0001) ⇌ (1->3)-beta-D-glucan (s_0002) | cytoplasm | - | - | -
r_1684: choline transport | choline (s_0511) ⇌ choline (s_0512) | cytoplasm | - | HNM1 [YGL077C] or PNS1 [YOR161C] | -
r_3601: ATP transport, cytoplasm-cell envelope | ATP (s_0434) ⇌ ATP (s_2856) | cytoplasm | - | - | -
r_3602: ADP transport, cytoplasm-cell envelope | ADP (s_0394) ⇌ ADP (s_3324) | cytoplasm | - | - | -
r_3603: H+ transport, cytoplasm-cell envelope | H+ (s_0794) ⇌ H+ (s_0793) | cytoplasm | - | - | -
r_3605: phosphate transport, cytoplasm-cell envelope | phosphate (s_1322) ⇌ phosphate (s_3536) | cytoplasm | - | PHO87 [YCR037C] or PHO90 [YJL198W] or PHO84 [YML123C] | -
r_3608: palmitate transport, cell envelope-cytoplasm | palmitate (s_3463) ⇌ palmitate (s_1286) | cytoplasm | - | - | -
r_3609: palmitoleate transport, cell envelope-cytoplasm | palmitoleate (s_3451) ⇌ palmitoleate (s_1293) | cytoplasm | - | - | -
r_3610: stearate transport, cell envelope-cytoplasm | stearate (s_3464) ⇌ stearate (s_1449) | cytoplasm | - | - | -
r_3611: oleate transport, cell envelope-cytoplasm | oleate (s_3459) ⇌ oleate (s_1260) | cytoplasm | - | - | -
r_3612: icosanoyl-CoA transport, cell envelope-cytoplasm | icosanoyl-CoA (s_2861) ⇌ icosanoyl-CoA (s_2878) | cytoplasm | - | - | -
r_3613: docosanoyl-CoA transport, cell envelope-cytoplasm | docosanoyl-CoA (s_2863) ⇌ docosanoyl-CoA (s_2880) | cytoplasm | - | - | -
r_3614: tetracosanoyl-CoA transport, cell envelope-cytoplasm | tetracosanoyl-CoA (s_2865) ⇌ tetracosanoyl-CoA (s_1479) | cytoplasm | - | - | -
r_3615: hexacosanoyl-CoA transport, cell envelope-cytoplasm | hexacosanoyl-CoA (s_2867) ⇌ hexacosanoyl-CoA (s_0816) | cytoplasm | - | - | -
r_3616: 1-phosphatidyl-1D-myo-inositol 4,5-bisphosphate (1-16:0, 2-16:1) transport, cell envelope-cytoplasm | 1-phosphatidyl-1D-myo-inositol 4,5-bisphosphate (1-16:0, 2-16:1) (s_3408) ⇌ 1-phosphatidyl-1D-myo-inositol 4,5-bisphosphate (1-16:0, 2-16:1) (s_3496) | cytoplasm | - | - | -
r_3617: 1-phosphatidyl-1D-myo-inositol 4,5-bisphosphate (1-16:1, 2-16:1) transport, cell envelope-cytoplasm | 1-phosphatidyl-1D-myo-inositol 4,5-bisphosphate (1-16:1, 2-16:1) (s_3409) ⇌ 1-phosphatidyl-1D-myo-inositol 4,5-bisphosphate (1-16:1, 2-16:1) (s_3499) | cytoplasm | - | - | -
r_3618: 1-phosphatidyl-1D-myo-inositol 4,5-bisphosphate (1-18:0, 2-16:1) transport, cell envelope-cytoplasm | 1-phosphatidyl-1D-myo-inositol 4,5-bisphosphate (1-18:0, 2-16:1) (s_3410) ⇌ 1-phosphatidyl-1D-myo-inositol 4,5-bisphosphate (1-18:0, 2-16:1) (s_3501) | cytoplasm | - | - | -
r_3619: 1-phosphatidyl-1D-myo-inositol 4,5-bisphosphate (1-18:1, 2-16:1) transport, cell envelope-cytoplasm | 1-phosphatidyl-1D-myo-inositol 4,5-bisphosphate (1-18:1, 2-16:1) (s_3411) ⇌ 1-phosphatidyl-1D-myo-inositol 4,5-bisphosphate (1-18:1, 2-16:1) (s_3503) | cytoplasm | - | - | -
r_3620: 1-phosphatidyl-1D-myo-inositol 4,5-bisphosphate (1-16:0, 2-18:1) transport, cell envelope-cytoplasm | 1-phosphatidyl-1D-myo-inositol 4,5-bisphosphate (1-16:0, 2-18:1) (s_3412) ⇌ 1-phosphatidyl-1D-myo-inositol 4,5-bisphosphate (1-16:0, 2-18:1) (s_3505) | cytoplasm | - | - | -
r_3621: 1-phosphatidyl-1D-myo-inositol 4,5-bisphosphate (1-16:1, 2-18:1) transport, cell envelope-cytoplasm | 1-phosphatidyl-1D-myo-inositol 4,5-bisphosphate (1-16:1, 2-18:1) (s_3413) ⇌ 1-phosphatidyl-1D-myo-inositol 4,5-bisphosphate (1-16:1, 2-18:1) (s_3507) | cytoplasm | - | - | -
r_3622: 1-phosphatidyl-1D-myo-inositol 4,5-bisphosphate (1-18:0, 2-18:1) transport, cell envelope-cytoplasm | 1-phosphatidyl-1D-myo-inositol 4,5-bisphosphate (1-18:0, 2-18:1) (s_3414) ⇌ 1-phosphatidyl-1D-myo-inositol 4,5-bisphosphate (1-18:0, 2-18:1) (s_3509) | cytoplasm | - | - | -
r_3623: 1-phosphatidyl-1D-myo-inositol 4,5-bisphosphate (1-18:1, 2-18:1) transport, cell envelope-cytoplasm | 1-phosphatidyl-1D-myo-inositol 4,5-bisphosphate (1-18:1, 2-18:1) (s_3415) ⇌ 1-phosphatidyl-1D-myo-inositol 4,5-bisphosphate (1-18:1, 2-18:1) (s_3511) | cytoplasm | - | - | -
r_3624: 1-phosphatidyl-1D-myo-inositol 4-phosphate (1-16:0, 2-16:1) transport, cell envelope-cytoplasm | 1-phosphatidyl-1D-myo-inositol 4-phosphate (1-16:0, 2-16:1) (s_3325) ⇌ 1-phosphatidyl-1D-myo-inositol 4-phosphate (1-16:0, 2-16:1) (s_3576) | cytoplasm | - | - | -
r_3625: 1-phosphatidyl-1D-myo-inositol 4-phosphate (1-16:1, 2-16:1) transport, cell envelope-cytoplasm | 1-phosphatidyl-1D-myo-inositol 4-phosphate (1-16:1, 2-16:1) (s_3327) ⇌ 1-phosphatidyl-1D-myo-inositol 4-phosphate (1-16:1, 2-16:1) (s_3577) | cytoplasm | - | - | -
r_3626: 1-phosphatidyl-1D-myo-inositol 4-phosphate (1-18:0, 2-16:1) transport, cell envelope-cytoplasm | 1-phosphatidyl-1D-myo-inositol 4-phosphate (1-18:0, 2-16:1) (s_3329) ⇌ 1-phosphatidyl-1D-myo-inositol 4-phosphate (1-18:0, 2-16:1) (s_3578) | cytoplasm | - | - | -
r_3627: 1-phosphatidyl-1D-myo-inositol 4-phosphate (1-18:1, 2-16:1) transport, cell envelope-cytoplasm | 1-phosphatidyl-1D-myo-inositol 4-phosphate (1-18:1, 2-16:1) (s_3331) ⇌ 1-phosphatidyl-1D-myo-inositol 4-phosphate (1-18:1, 2-16:1) (s_3579) | cytoplasm | - | - | -
r_3628: 1-phosphatidyl-1D-myo-inositol 4-phosphate (1-16:0, 2-18:1) transport, cell envelope-cytoplasm | 1-phosphatidyl-1D-myo-inositol 4-phosphate (1-16:0, 2-18:1) (s_3333) ⇌ 1-phosphatidyl-1D-myo-inositol 4-phosphate (1-16:0, 2-18:1) (s_3580) | cytoplasm | - | - | -
r_3629: 1-phosphatidyl-1D-myo-inositol 4-phosphate (1-16:1, 2-18:1) transport, cell envelope-cytoplasm | 1-phosphatidyl-1D-myo-inositol 4-phosphate (1-16:1, 2-18:1) (s_3335) ⇌ 1-phosphatidyl-1D-myo-inositol 4-phosphate (1-16:1, 2-18:1) (s_3581) | cytoplasm | - | - | -
r_3630: 1-phosphatidyl-1D-myo-inositol 4-phosphate (1-18:0, 2-18:1) transport, cell envelope-cytoplasm | 1-phosphatidyl-1D-myo-inositol 4-phosphate (1-18:0, 2-18:1) (s_3337) ⇌ 1-phosphatidyl-1D-myo-inositol 4-phosphate (1-18:0, 2-18:1) (s_3582) | cytoplasm | - | - | -
r_3631: 1-phosphatidyl-1D-myo-inositol 4-phosphate (1-18:1, 2-18:1) transport, cell envelope-cytoplasm | 1-phosphatidyl-1D-myo-inositol 4-phosphate (1-18:1, 2-18:1) (s_3339) ⇌ 1-phosphatidyl-1D-myo-inositol 4-phosphate (1-18:1, 2-18:1) (s_3583) | cytoplasm | - | - | -